Glycerophospholipid metabolism in an organism or community that the file does not name
Subsystem of iGD1348_working (diCenzo-GC/ViNE_Reconstruction), a genome-scale metabolic model of an organism or community that the file does not name. It holds 4 reactions and 5 genes.
The model file names no subsystems; reactions are grouped by the subsystem or pathway that their identifiers have in BiGG, VMH, KEGG or MetaCyc, so a group may be only a fragment of its pathway.

1. Glycerol-3-phosphate dehydrogenase (NADP), EC 1.1.1.94
   NADP + Glycerol-3-phosphate <-> NADPH + H+ + Glycerone-phosphate  (cytosol)
   Genes: smc03229 or smb20499
   Note: PROTEIN_ASSOCIATION:(GpsA or Smb20499);KEGG_RID:R05680;PROTEIN_CLASS:1.1.1.261;SUPPORT_LEVEL:Experimental;REFERENCES:diCenzo et al 2018a;In Tn-seq data (diCenzo et al 2018a), gpsA appeared essential only when pSymA and pSymB was absent.  This is consistent both the GpsA having the annotated function, and with a pSymA or pSymB encoded bypass mechanism.  A candidate is Smb20499, which is included in this reaction.  However, the Smb20499 protein is annotated as using FAD (not NADP) as a co-factor.  But when Smb20499 was included in this core model with a FAD co-factor, the TCA cycle was rendered 

2. sn-Glycerol-3-phosphate:(acceptor) 2-oxidoreductase, EC 1.1.5.3, 1.1.99.5
   FAD + H+ + Glycerol-3-phosphate <-> Glycerone-phosphate + FADH2  (cytosol)
   Genes: smc02520
   Note: PROTEIN_ASSOCIATION:glpD;KEGG_RID:R00848;PROTEIN_CLASS:1.1.99.5;SUPPORT_LEVEL:;REFERENCES:

3. PC phospholipase C, EC 3.1.4.3
   100 H2O + Total PC lipids -> 100 Phosphocholine + 1,2-Diacyl-sn-glycerol  (cytosol)
   Genes: smc00171
   Note: PROTEIN_ASSOCIATION:PlcP;KEGG_RID:R01312;PROTEIN_CLASS:3.1.4.3;SUPPORT_LEVEL:Experimental;REFERENCES:Zavaleta-Pastor 2010;To our knowledge, the ratio of the DGTS compounds in S. meliloti have not been studied.  Therefore, we have used the ratio of the PCs as they serve as a precursor.  For simplicity, we have not prepared individual reactions for all the different sized DGTSs, instead using the combined PC compound (which represents 100 PC molecules) and converting it to a combined DGTS compound (that represents 100 DGTS molecules).

4. Phosphocholine phosphohydrolase, EC 3.1.3.75
   H2O + Phosphocholine -> Phosphate + Choline  (cytosol)
   Genes: smc00127
   Note: PROTEIN_ASSOCIATION:BetC;KEGG_RID:R06871;PROTEIN_CLASS:3.1.3.75;SUPPORT_LEVEL:Experimental;REFERENCES:Østerås et al 1998